One subsystem of Lactobacillus salivarius strain JCM 1040 (Tjmoutinho/Lactobacillus), a genome-scale metabolic model of Ligilactobacillus salivarius: 7 reactions and 4 genes.
The model file names no subsystems; reactions are grouped by the subsystem or pathway that their identifiers have in BiGG, VMH, KEGG or MetaCyc, so a group may be only a fragment of its pathway.

reaction | equation | compartment | EC | gene rule | PMID
UDP-N-acetylmuramoyl-L-alanyl-D-glutamate:L-lysine gamma-ligase (ADP-forming) | ATP + L-Lysine + UDP-N-acetylmuramoyl-L-alanyl-D-glutamate <-> ADP + Phosphate + H+ + UDP-N-acetylmuramoyl-L-alanyl-D-glutamyl-L-lysine | cytosol | 6.3.2.7 | 1624__SBML_DOT7SBML_DOT__peg_._1519 | -
Undecaprenyl-diphosphate phosphohydrolase | H2O + Bactoprenyl diphosphate -> Phosphate + 2 H+ + Undecaprenylphosphate | cytosol | 3.6.1.27 | - | -
UDPMurAc(oyl-L-Ala-D-gamma-Glu-L-Lys-D-Ala-D-Ala):undecaprenyl-phosphate phospho-N-acetylmuramoyl-pentapeptide-transferase | Undecaprenylphosphate + UDPMurAc(oyl-L-Ala-D-gamma-Glu-L-Lys-D-Ala-D-Ala) <-> UMP + MurAc(oyl-L-Ala-D-gamma-Glu-L-Lys-D-Ala-D-Ala)-diphospho- undecaprenol | cytosol | 2.7.8.13 | 1624__SBML_DOT7SBML_DOT__peg_._100 | -
UDP-N-acetylmuramoyl-L-alanyl-gamma-D-glutamyl-meso-2,6-diaminopimeloyl-D-alanyl-D-alanine:undecaprenyl-phosphate phospho-N-acetylmuramoyl-pentapeptide-transferase | Undecaprenylphosphate + UDP-N-acetylmuramoyl-L-alanyl-D-glutamyl-6-carboxy-L-lysyl-D-alanyl- D-alanine <-> UMP + Undecaprenyl-diphospho-N-acetylmuramoyl-L-alanyl-D-glutamyl-meso-2-6-diaminopimeloyl-D-alanyl-D-alanine | cytosol | 2.7.8.13 | 1624__SBML_DOT7SBML_DOT__peg_._100 | -
UDP-N-acetyl-D-glucosamine:undecaprenyl-diphospho-N-acetylmuramoyl-L-alanyl-gamma-D-glutamyl-meso-2,6-diaminopimeloyl-D-alanyl-D-alanine 4-beta-N-acetylglucosaminlytransferase | UDP-N-acetylglucosamine + Undecaprenyl-diphospho-N-acetylmuramoyl-L-alanyl-D-glutamyl-meso-2-6-diaminopimeloyl-D-alanyl-D-alanine <-> UDP + Undecaprenyl-diphospho-N-acetylmuramoyl--N-acetylglucosamine-L-ala-D-glu-meso-2-6-diaminopimeloyl-D-ala-D-ala | cytosol | 2.4.1.227 | 1624__SBML_DOT7SBML_DOT__peg_._98 | -
UDP-N-acetyl-D-glucosamine:N-acetyl-alpha-D-muramyl(oyl-L-Ala-gamma-D-Glu-L-Lys-D-Ala-D-Ala)-diphosphoundecaprenol 4-beta-N-acetylglucosaminlytransferase | UDP-N-acetylglucosamine + MurAc(oyl-L-Ala-D-gamma-Glu-L-Lys-D-Ala-D-Ala)-diphospho- undecaprenol <-> UDP + Undecaprenyl-diphospho-N-acetylmuramoyl-(N-acetylglucosamine)-L-alanyl-gamma-D-glutamyl-L-lysyl-D-alanyl-D-alanine | cytosol | 2.4.1.227 | 1624__SBML_DOT7SBML_DOT__peg_._98 | -
Undecaprenyl-diphospho-N-acetylmuramoyl-(N-acetylglucosamine)-L-alanyl-gamma-D-glutamyl-L-lysyl-D-alanyl-D-alanine:ammonia ligase (ADP-forming) | ATP + NH3 + Undecaprenyl-diphospho-N-acetylmuramoyl-(N-acetylglucosamine)-L-alanyl-gamma-D-glutamyl-L-lysyl-D-alanyl-D-alanine -> ADP + Phosphate + H+ + Undecaprenyl-diphospho-N-acetylmuramoyl-(N-acetylglucosamine)-L-alanyl-D-isoglutaminyl-L-lysyl-D-alanyl-D-alanine | cytosol | 6.3.5.- | 1624__SBML_DOT7SBML_DOT__peg_._1528 | -

Subsystem: Peptidoglycan biosynthesis